Phenylalanine metabolism in Caldicellulosiruptor saccharolyticus (strain ATCC 43494 / DSM 8903)
Subsystem of Path2Models BMID000000140266, a genome-scale metabolic model of Caldicellulosiruptor saccharolyticus (strain ATCC 43494 / DSM 8903). It holds 8 reactions and 14 genes.
The model assigns no subsystems; reactions are grouped by the KEGG pathway of their KEGG reaction, so a group may be only a fragment of its pathway. Arrows are two-way because the pipeline did not curate directions.

- diphosphate(3-) + AMP + phenylacetyl-CoA(4-) <-> CoA + ATP + phenylacetate in the intracellular. Phenylacetate:CoA ligase (EC 6.2.1.-, 6.2.1.30), encoded by Csac_1376 or Csac_2051 or Csac_2054 or Csac_2114 or MetaCyc_GJ17_2092_MONOMER or MetaCyc_GJ17_2095_MONOMER or MetaCyc_GJ17_2155_MONOMER. KEGG R02539.
- 2-oxoglutarate + L-phenylalanine <-> keto-phenylpyruvate + L-glutamate in the intracellular. L-Phenylalanine:2-oxoglutarate aminotransferase (EC 2.6.1.1, 2.6.1.24, 2.6.1.42, 2.6.1.5, 2.6.1.57, 2.6.1.58, 2.6.1.60, 2.6.1.7, 2.6.1.9), encoded by Csac_2024 or Csac_2697 or Csac_1578 or MetaCyc_GJ17_791_MONOMER. KEGG R00694.
- H2O + NAD(+) + L-phenylalanine <-> H(+) + NADH(2-) + NH4(+) + keto-phenylpyruvate in the intracellular. L-phenylalanine:NAD+ oxidoreductase (deaminating) (EC 1.4.1.20, 1.4.1.9), encoded by Csac_1578 or Csac_2024 or Csac_2697. KEGG R00688.
- H(+) + NADH(2-) + phenylacetaldehyde <-> 2-phenylethanol + NAD(+) in the intracellular. Phenylethylalcohol:NAD+ oxidoreductase (EC 1.1.1.1, 1.1.1.90), encoded by MetaCyc_GJ17_414_MONOMER. KEGG R02611.
- H(+) + NADH(2-) + acetyl-CoA(4-) <-> CoA + acetaldehyde + NAD(+) in the intracellular. acetaldehyde:NAD+ oxidoreductase (CoA-acetylating) (EC 1.2.1.10), no gene assigned. KEGG R00228.
- H2O + dioxygen + L-phenylalanine <-> NH4(+) + keto-phenylpyruvate + hydrogen peroxide in the intracellular. L-Phenylalanine:oxygen oxidoreductase (deaminating) (EC 1.4.3.2), encoded by Csac_1578 or Csac_2024 or Csac_2697. KEGG R00689.
- pyruvate + L-phenylalanine <-> keto-phenylpyruvate + L-alanine zwitterion in the intracellular. L-phenylalanine:pyruvate aminotransferase (EC 2.6.1.58), encoded by Csac_1578 or Csac_2024 or Csac_2697. KEGG R00692.
- benzoate + glycine <-> N-benzoylglycine + H2O in the intracellular. N-Benzoylglycine amidohydrolase (EC 3.5.1.32), encoded by Csac_1034 or MetaCyc_GJ17_1062_MONOMER. KEGG R01424.

Genes: Csac_1376, Csac_2051, Csac_2054, Csac_2114, MetaCyc_GJ17_2092_MONOMER, MetaCyc_GJ17_2095_MONOMER, MetaCyc_GJ17_2155_MONOMER, Csac_2024, Csac_2697, Csac_1578, MetaCyc_GJ17_791_MONOMER, Csac_1034, MetaCyc_GJ17_1062_MONOMER, MetaCyc_GJ17_414_MONOMER